One subsystem of AGORA2 Escherichia coli JB1 95, a genome-scale metabolic model of Escherichia coli JB1 95, version 2.01: 18 reactions and 27 genes.

1. 5-Hydroxy-L-Tryptophan Decarboxy-Lyase, EC 4.1.1.28
   5-hydroxy-L-tryptophan + H+ → CO2 + Serotonin  (cytosol)
   Genes: ECJB195_RS25520 or WP_001005579.1
   MetaNetX MNXR95078

2. 5-Hydroxykynurenamine Decarboxy-Lyase, EC 4.1.1.28
   5-hydroxykynurenine + H+ → 5-Hydroxykynurenamine + CO2  (cytosol)
   Genes: ECJB195_RS25520 or WP_001005579.1
   MetaNetX MNXR279

3. Acetyl Coenzyme A C-Acetyltransferase, EC 2.3.1.9
   2 Acetyl-CoA ⇌ Acetoacetyl-CoA + CoA  (cytosol)
   Genes: (WP_000531954.1 or ECJB195_RS24725 or ECJB195_RS02435 or WP_000438730.1) or (ECJB195_RS02435 or ECJB195_RS10440 or WP_000656023.1 or ECJB195_RS24725)
   Rhea 21039; KEGG R00238; MetaNetX MNXR95194

4. anthranilate synthase, EC 4.1.3.27
   chorismate + L-glutamine → anthranilate + L-glutamate + H+ + Pyruvate  (cytosol)
   Genes: 869682.4.396_1.peg or 869682.4.397_2_5.peg
   MetaNetX MNXR32743

5. anthranilate phosphoribosyltransferase, EC 2.4.2.18
   anthranilate + 5-Phospho-alpha-D-ribose 1-diphosphate → Diphosphate + N-(5-Phospho-D-ribosyl)anthranilate  (cytosol)
   Genes: 869682.4.397_2_5.peg
   MetaNetX MNXR68365

6. phosphoribosylanthranilate isomerase, EC 5.3.1.24
   N-(5-Phospho-D-ribosyl)anthranilate ⇌ 1-(2-Carboxyphenylamino)-1-deoxy-D-ribulose 5-phosphate  (cytosol)
   Genes: 869682.4.398_9_6.peg
   MetaNetX MNXR4422

7. indole-3-glycerol-phosphate synthase, EC 4.1.1.48
   1-(2-Carboxyphenylamino)-1-deoxy-D-ribulose 5-phosphate + H+ → C-(3-Indolyl)-glycerol 3-phosphate + CO2 + H2O  (cytosol)
   Genes: 869682.4.398_9_6.peg
   MetaNetX MNXR3091

8. tryptophan synthase (indoleglycerol phosphate), EC 4.2.1.20
   C-(3-Indolyl)-glycerol 3-phosphate + L-serine → Glyceraldehyde 3-phosphate + H2O + L-tryptophan  (cytosol)
   Genes: 869682.4.399_11.peg or 869682.4.400_10.peg
   MetaNetX MNXR7565

9. (1S,2R)-1-C-(indol-3-yl)glycerol 3-phosphate, EC 4.2.1.20
   C-(3-Indolyl)-glycerol 3-phosphate ⇌ Glyceraldehyde 3-phosphate + Indole  (cytosol)
   Genes: (ECJB195_RS23815 and ECJB195_RS23810) or ECJB195_RS06095
   MetaNetX MNXR9546

10. tryptophan synthase (indole), EC 4.2.1.122, 4.2.1.20
   Indole + L-serine → H2O + L-tryptophan  (cytosol)
   Genes: (ECJB195_RS23810 and ECJB195_RS23815) or ECJB195_RS06095

11. L-Tryptophan Decarboxy-Lyase, EC 4.1.1.28
   H+ + L-tryptophan → CO2 + Tryptamine  (cytosol)
   Genes: WP_001005579.1 or ECJB195_RS25520
   Rhea 30342; KEGG R00685; MetaNetX MNXR101250

12. Tryptophan 2-monooxygenase, EC 1.13.12.3
   O2 + L-tryptophan → CO2 + H2O + Indole-3-acetamide  (cytosol)
   MetaNetX MNXR7538

13. Tryptophanase (L-tryptophan) irreversible
   H2O + L-tryptophan → Indole + Ammonium + Pyruvate  (cytosol)

14. anthranilate synthase 2, EC 4.1.3.27
   chorismate + Ammonium → anthranilate + H2O + H+ + Pyruvate  (cytosol)
   Genes: (ECJB195_RS23830 and ECJB195_RS23825) or (WP_000052197.1 or ECJB195_RS06260)
   MetaNetX MNXR81688

15. 5-(2-Formylethyl)-4,6-dihydroxypicolinate: NADP+ Oxidoreductase
   5-(beta-Formylethyl)-4,6-dihydroxypicolinate + H2O + NADP+ ⇌ 5-(beta-Carboxyethyl)-4,6-dihydroxypicolinate + 2 H+ + NADPH  (cytosol)
   Genes: ECJB195_RS13700 or WP_001289165.1 or WP_000799956.1

16. 5-(2-Formylethyl)-4,6-dihydroxypicolinate: NAD+ Oxidoreductase
   5-(beta-Formylethyl)-4,6-dihydroxypicolinate + H2O + NAD+ ⇌ 5-(beta-Carboxyethyl)-4,6-dihydroxypicolinate + 2 H+ + NADH  (cytosol)
   Genes: WP_001289165.1 or ECJB195_RS13700 or WP_000799956.1

17. Catalase, EC 1.11.1.6
   2 3-hydroxyanthranilate + 4 O2 → Cinnavalininate + 2 Hydrogen peroxide + 4 H+ + 2 superoxide  (cytosol)
   Genes: ECJB195_RS18710 or ECJB195_RS23470 or ECJB195_RS02645
   KEGG R02670

18. Picolinic Acid Decarboxylase, EC 4.1.1.45
   cis,cis-2-amino-3-(3-oxoprop-1-enyl)but-2-enedioate + H+ → 2-aminomuconate 6-semialdehyde(1-) + CO2  (cytosol)
   Genes: WP_001265681.1
   Rhea 16560; KEGG R04323; MetaNetX MNXR102410

Genes: ECJB195_RS25520, WP_001005579.1, WP_000531954.1, ECJB195_RS24725, ECJB195_RS02435, WP_000438730.1, ECJB195_RS10440, WP_000656023.1, 869682.4.397_2_5.peg, 869682.4.396_1.peg, ECJB195_RS23830, ECJB195_RS23825, WP_000052197.1, ECJB195_RS06260, ECJB195_RS13700, WP_001289165.1, WP_000799956.1, ECJB195_RS18710, ECJB195_RS23470, ECJB195_RS02645, 869682.4.398_9_6.peg, WP_001265681.1, 869682.4.399_11.peg, 869682.4.400_10.peg, ECJB195_RS23810, ECJB195_RS23815, ECJB195_RS06095

Subsystem: Tryptophan metabolism